Pyruvate metabolism in Escherichia coli KTE13
Subsystem of AGORA2 Escherichia coli KTE13, a genome-scale metabolic model of Escherichia coli KTE13, version 2.01. It holds 34 reactions and 67 genes.

reaction | equation | compartment | EC | gene rule | PMID
L-Citramalyl-CoA hydro-lyase | (3S)-citramalyl-CoA(5-) <-> H2O + itaconyl-CoA(5-) | cytosol | - | WAY_RS04685 | -
aldehyde dehydrogenase (aminoacetaldehyde, nad[c]) | Aminoacetaldehyde + H2O + NAD+ <-> Glycine + 2 H+ + NADH | cytosol | 1.2.1.3 | WP_000183978.1 or WP_000115957.1 or WP_001075711.1 or WP_000153502.1 | -
(R)-Acetoin racemase | (R)-Acetoin <-> (S)-Acetoin | cytosol | - | WP_000816280.1 or WAY_RS06495 | -
2-Oxogluterate synthase | CO2 + NADH + Succinyl-CoA -> 2-Oxoglutarate + CoA + NAD+ | cytosol | 1.2.4.2, 1.8.1.4, 2.3.1.61 | WAY_RS19535 or WAY_RS19530 | -
alcohol dehydrogenase (glycerol) | D-Glyceraldehyde + H+ + NADH <-> Glycerol + NAD+ | cytosol | 1.1.1.1 | WP_000855625.1 or WAY_RS21750 or WAY_RS05470 or WAY_RS16960 or WAY_RS01805 or WAY_RS15655 or WP_001389176.1 | -
Lactaldehyde Dehydrogenase | H2O + (S)-lactaldehyde + NAD+ -> 2 H+ + L-lactate + NADH | cytosol | 1.2.1.22 | WAY_RS05475 or WAY_RS15955 | -
S lactate acetaldehyde lyase formate forming | L-lactate -> Acetaldehyde + Formate | cytosol | - | WAY_RS01335 | -
acetaldehyde dehydrogenase (acetylating) | Acetaldehyde + CoA + NAD+ <-> Acetyl-CoA + H+ + NADH | cytosol | 1.2.1.10 | WAY_RS10845 or WP_000044314.1 or WAY_RS16960 | -
Acetyl-CoA:carbon-dioxide ligase (ADP-forming) | Acetyl-CoA + Carboxybiotin-carboxyl-carrier protein -> Holocarboxylase (biotin covalent bound to Lys residue of apoC) + Malonyl-CoA | cytosol | 6.4.1.2 | WAY_RS00345 and WAY_RS11750 | -
Pyruvate-flavodoxin oxidoreductase (EC 1.2.7.-) | Acetyl-CoA + CO2 + Reduced ferredoxin <-> CoA + Oxidized ferredoxin + H+ + Pyruvate | cytosol | 1.2.7.1 | WAY_RS16115 | -
2-aceto-2-hydroxybutanoate synthase | 2-Oxobutanoate + H+ + Pyruvate -> (S)-2-Aceto-2-hydroxybutanoate + CO2 | cytosol | 2.2.1.6 | WP_000168480.1 | -
4-hydroxy-2-oxohexanoate pyruvate-lyase (propanal-forming) | Propanal + Pyruvate <-> 4-Hydroxy-2-oxohexanoate | cytosol | - | WP_001013499.1 or WAY_RS21625 | -
D-Lactate Dehydrogenase | D-lactate + NAD+ <-> H+ + NADH + Pyruvate | cytosol | 1.1.1.28 | (WAY_RS12575 or WAY_RS16100) or (WAY_RS16100 or WAY_RS12575) | -
pyruvate formate lyase | CoA + Pyruvate -> Acetyl-CoA + Formate | cytosol | 2.3.1.54 | (WAY_RS07630 or WAY_RS03375 or WAY_RS19065) or (WAY_RS18665 or WAY_RS19060 or WAY_RS03370) | -
phosphotransacetylase | Acetyl-CoA + phosphate <-> Acetyl phosphate + CoA | cytosol | 2.3.1.8 | WAY_RS11845 or WP_000086722.1 or WP_000582978.1 | -
acetate kinase | Acetate + ATP <-> Acetyl phosphate + ADP | cytosol | 2.7.2.1 | (WAY_RS11850 or WP_000095707.1 or WAY_RS07625) or (WP_001297162.1 or WAY_RS07625) | -
acylphosphatase (2) | Acetyl phosphate + H2O -> Acetate + H+ + phosphate | cytosol | 3.6.1.7 | WAY_RS18335 | -
Pyrophosphate:acetate phosphotransferase | Acetate + Diphosphate -> Acetyl phosphate + phosphate | cytosol | - | WP_000855400.1 or WAY_RS20850 or WAY_RS21785 or WP_000661649.1 | -
Formate-hydrogen lyase | Formate + H+ -> CO2 + Hydrogen | cytosol | 1.2.1.2, 1.12.1.2 | - | -
pyruvate oxidase | H2O + Pyruvate + Ubiquinone-8 -> Acetate + CO2 + Ubiquinol-8 | cytosol | 1.2.2.2 | WAY_RS18820 | -
pyruvate oxidase | H+ + O2 + phosphate + Pyruvate -> Acetyl phosphate + CO2 + Hydrogen peroxide | cytosol | 1.2.3.3 | WP_000815350.1 | -
L-Lactate dehydrogenase, irreversible | 2 Ferricytochrome c + L-lactate -> 2 Ferrocytochrome C + 2 H+ + Pyruvate | cytosol | - | WAY_RS05365 | -
L-Lactate dehydrogenase (ubiquinone) | L-lactate + Ubiquinone-8 -> Pyruvate + Ubiquinol-8 | cytosol | 1.1.2.3 | WAY_RS05365 | -
L-Lactate dehydrogenase (menaquinone) | L-lactate + Menaquinone 8 -> Menaquinol 8 + Pyruvate | cytosol | 1.1.2.3 | WAY_RS05365 | -
Lactaldehyde reductase (glycolaldehyde) | glycolaldehyde + H+ + NADH <-> 1,2-Ethanediol + NAD+ | cytosol | - | WAY_RS09305 or WP_001518193.1 | -
Malic Enzyme (NADP) | L-malate + NADP+ -> CO2 + NADPH + Pyruvate | cytosol | 1.1.1.40 | WP_000342642.1 or WAY_RS10805 | -
Dihydroxyacetone phosphotransferase | glycerone + Phosphoenolpyruvate -> Dihydroxyacetone phosphate + Pyruvate | cytosol | 2.7.1.121 | WAY_RS17160 or WAY_RS17160 or WAY_RS17160 or WAY_RS17155 or WAY_RS17160 or WAY_RS17150 | -
Methylglyoxal Synthase | Dihydroxyacetone phosphate -> methylglyoxal + phosphate | cytosol | 4.2.3.3 | WAY_RS18360 or WP_000424181.1 | -
Lactoylglutathione Lyase | Reduced glutathione + methylglyoxal -> (R)-S-lactoylglutathionate(1-) | cytosol | 4.4.1.5 | WP_001237796.1 or WAY_RS14890 | -
Hydroxyacylglutathione Hydrolase | H2O + (R)-S-lactoylglutathionate(1-) -> Reduced glutathione + H+ + D-lactate | cytosol | 3.1.2.6 | WAY_RS00200 or WP_001052718.1 | -
D-Lactate dehydrogenase irreversible | 2 Ferricytochrome c + D-lactate -> 2 Ferrocytochrome C + 2 H+ + Pyruvate | cytosol | 1.1.2.4, 1.1.2.5 | WAY_RS12575 or WAY_RS16100 | -
D-lactate dehydrogenase | D-lactate + Ubiquinone-8 -> Pyruvate + Ubiquinol-8 | cytosol | 1.1.2.4 | WAY_RS12575 or WAY_RS16100 | -
phosphoenolpyruvate carboxylase | CO2 + H2O + Phosphoenolpyruvate -> H+ + Oxaloacetate + phosphate | cytosol | 4.1.1.31 | WAY_RS03350 or WP_001005579.1 | -
Pyrophosphate:oxaloacetate carboxy-lyase (transphosphorylating) | Oxaloacetate + Diphosphate -> CO2 + Phosphoenolpyruvate + phosphate | cytosol | - | WP_000122080.1 or WAY_RS08705 | -